Cardiolipin Biosynthesis CL(22:6(4Z,7Z,10Z,13Z,16Z,19Z)/20:5(5Z,8Z,11Z,14Z,17Z)/20:4(5Z,8Z,11Z,14Z)/18:1(9Z)) (SMP0338677)

Organism: Mus musculus
Category: Metabolite Pathway / Metabolic

Summary:
Cardiolipin (CL) is an important component of the inner mitochondrial membrane where it constitutes about 20% of the total lipid composition. It is essential for the optimal function of numerous enzymes that are involved in mitochondrial energy metabolism (Wikipedia). Cardiolipin biosynthesis occurs mainly in the mitochondria, but there also exists an alternative synthesis route for CDP-diacylglycerol that takes place in the endoplasmic reticulum. This second route may supplement this pathway. All membrane-localized enzymes are coloured dark green in the image. First, dihydroxyacetone phosphate (or glycerone phosphate) from glycolysis is used by the cytosolic enzyme glycerol-3-phosphate dehydrogenase [NAD(+)] to synthesize sn-glycerol 3-phosphate. Second, the mitochondrial outer membrane enzyme glycerol-3-phosphate acyltransferase esterifies an acyl-group to the sn-1 position of sn-glycerol 3-phosphate to form 1-acyl-sn-glycerol 3-phosphate (lysophosphatidic acid or LPA). Third, the enzyme 1-acyl-sn-glycerol-3-phosphate acyltransferase converts LPA into phosphatidic acid (PA or 1,2-diacyl-sn-glycerol 3-phosphate) by esterifying an acyl-group to the sn-2 position of the glycerol backbone. PA is then transferred to the inner mitochondrial membrane to continue cardiolipin synthesis. Fourth, magnesium-dependent phosphatidate cytidylyltransferase catalyzes the conversion of PA into CDP-diacylglycerol. Fifth, CDP-diacylglycerol--glycerol-3-phosphate 3-phosphatidyltransferase synthesizes phosphatidylglycerophosphate (PGP). Sixth, phosphatidylglycerophosphatase and protein-tyrosine phosphatase dephosphorylates PGP to form phosphatidylglycerol (PG). Last, cardiolipin synthase catalyzes the synthesis of cardiolipin by transferring a phosphatidyl group from a second CDP-diacylglycerol to PG. It requires a divalent metal cation cofactor.

Reactions among these elements:
1. Dihydroxyacetone phosphate + NADH => Glycerol 3-phosphate + NAD; catalysed by Glycerol-3-phosphate dehydrogenase [NAD(+)], cytoplasmic (Gpd1)
2. Docosahexaenoyl-CoA + Glycerol 3-phosphate => Coenzyme A + LysoPA(22:6(4Z,7Z,10Z,13Z,16Z,19Z)/0:0); catalysed by Glycerol-3-phosphate acyltransferase (Gpam)

Proteins:
Glycerol-3-phosphate dehydrogenase [NAD(+)], cytoplasmic (Gpd1, P13707); Glycerol-3-phosphate dehydrogenase [NAD(+)], cytoplasmic (Gpd1, Q5DTS5); 1-Acyl-sn-glycerol-3-phosphate acyltransferase epsilon (Agpat5, Q9D1E8); 1-acyl-sn-glycerol-3-phosphate acyltransferase epsilon (Agpat5, Q8CGN6); Phosphatidate cytidylyltransferase 2 (Cds2, Q99L43); Phosphatidate cytidylyltransferase 2 (Cds2, Q6NSU1); CDP-diacylglycerol--glycerol-3-phosphate 3-phosphatidyltransferase, mitochondrial (Pgs1, Q8BHF7); CDP-diacylglycerol--glycerol-3-phosphate 3-phosphatidyltransferase, mitochondrial (Pgs1, Q8R4R7); Phosphatidylglycerophosphatase and protein-tyrosine phosphatase 1 (Ptpmt1, Q66GT5); Phosphatidylglycerophosphatase and protein-tyrosine phosphatase 1 (Ptpmt1, Q9D622); Glycerol-3-phosphate acyltransferase; Cardiolipin synthase

Genes in the diagram:
Gpam, Crls1

Metabolites:
CDP-DG(20:4(5Z,8Z,11Z,14Z)/18:1(9Z)); Coenzyme A; Cytidine monophosphate; Cytidine triphosphate; Dihydroxyacetone phosphate; Docosahexaenoyl-CoA; Eicosapentaenoyl-CoA; Glycerol 3-phosphate; Hydrogen Ion; LysoPA(22:6(4Z,7Z,10Z,13Z,16Z,19Z)/0:0); NAD; NADH; PA(22:6(4Z,7Z,10Z,13Z,16Z,19Z)/20:5(5Z,8Z,11Z,14Z,17Z)); PG(16:0/16:0); Phosphate; Pyrophosphate; Water

References:
PMID 3027100, PMID 3755721, PMID 3015943, PMID 1721057, PMID 16682971, PMID 16141072